Pathway: D-Amino acid metabolism - Arthrobacter sp. ATCC 21022
KEGG pathway arz00470
Organism: Arthrobacter sp. ATCC 21022 (Prokaryotes > Bacteria > Actinomycetota > Paenarthrobacter)
Genes are placed on KEGG's reference pathway by orthology. The organism may not use every step.
Only part of this genome's gene assignments is listed here.
Class: Metabolism > Metabolism of other amino acids

[Reactions]
* D-Arginine => 5-Guanidino-2-oxopentanoate. D-Arginine + Acceptor + H2O <=> 5-Guanidino-2-oxopentanoate + Ammonia + Reduced acceptor (R11018, EC 1.4.99.6). Catalysed by D-arginine dehydrogenase: AUT26_06375.
* D-Arginine => D-Ornithine. D-Arginine + H2O <=> D-Ornithine + Urea (R02458, EC 3.5.3.10). Catalysed by guanidinobutyrase / D-arginase: AUT26_04710.
* L-Alanine <=> D-Alanine (R00401, EC 5.1.1.1). Catalysed by alanine racemase: AUT26_05360, AUT26_14175.
* D-Alanine => D-Alanyl-D-alanine. ATP + 2 D-Alanine <=> ADP + Orthophosphate + D-Alanyl-D-alanine (R01150, EC 6.3.2.4). Catalysed by D-alanine-D-alanine ligase: AUT26_12265.
* D-Glutamine => D-Glutamate. D-Glutamine + H2O <=> D-Glutamate + Ammonia (R01579, EC 3.5.1.2). Catalysed by glutaminase: AUT26_15095; phosphoribosylformylglycinamidine synthase subunit PurQ / glutaminase: AUT26_02790.
* D-Glutamate => UDP-N-acetylmuramoyl-L-alanyl-D-glutamate. ATP + UDP-N-acetylmuramoyl-L-alanine + D-Glutamate <=> ADP + Orthophosphate + UDP-N-acetylmuramoyl-L-alanyl-D-glutamate (R02783, EC 6.3.2.9). Catalysed by UDP-N-acetylmuramoylalanine--D-glutamate ligase: murD (AUT26_07515).
* L-Glutamate <=> D-Glutamate (R00260, EC 5.1.1.3). Catalysed by glutamate racemase: AUT26_12655.
* LL-2,6-Diaminoheptanedioate <=> meso-2,6-Diaminoheptanedioate (R02735, EC 5.1.1.7). Catalysed by diaminopimelate epimerase: AUT26_07015.
* meso-2,6-Diaminoheptanedioate => L-Lysine. meso-2,6-Diaminoheptanedioate <=> L-Lysine + CO2 (R00451, EC 4.1.1.20). Catalysed by diaminopimelate decarboxylase: AUT26_12865.
